1717.498 (emmamglass/PATHGENN): Reactions with no subsystem
Organism: Corynebacterium diphtheriae
105 reactions and 84 genes.
The model names genes by KEGG entries, such as cdp:CD241_0470. These are probably homologs, not this organism's own genes.

- Starch <=> Dextrin in the cytosol. Alpha-Amylase, Amy3, Putative / 1,4-Alpha-D-Glucan Glucanohydrolase, Putative (EC 3.2.1.1), encoded by cdp:CD241_0470 or cue:CULC0102_0089.
- O2 + L-Malate => H2O2 + Oxaloacetate in the cytosol. Malate Oxidase (EC 1.1.3.3), encoded by cdd:CDCE8392_1411.
- Citrate <=> Acetate + Oxaloacetate in the cytosol. Citrate Oxaloacetate-Lyase (Forming Acetate From The Pro-S Carboxymethyl Group Of Citrate) (EC 4.1.3.6), encoded by cdr:CDHC03_0756.
- H2S2O3 + O-Acetyl-L-serine + trdrd <=> Acetate + H+ + Sulfite + L-Cysteine + trdox in the cytosol. O3-Acetyl-L-serine acetate-lyase (adding hydrogen sulfide) (EC 2.5.1.47, 2.5.1.49), encoded by cds:CDC7B_1849 or cdp:CD241_0569.
- 3 H2O + NADP + H2S <=> NADPH + 5 H+ + Sulfite in the cytosol. Hydrogen Sulfide Nadp Oxidoreductase, encoded by bmyc:DJ92_1849.
- L-Cysteine + O-Succinyl-L-homoserine => Cystathionine + Succinate + H+ in the cytosol. O-Succinylhomoserine (Thiol)-Lyase (EC 2.5.1.48), encoded by cmv:CMUST_12215.
- 3 Fumarate + ProtoporphyrinogenIX <=> 3 Succinate + Protoporphyrin in the cytosol. protoporphyrinogen oxidase (anaerobic) (EC 1.3.3.4), no gene assigned.
- 0.5 L-Alanine + 0.25 L-Arginine + 0.5 L-Asparagine + 0.5 L-Aspartate + 0.05 L-Cysteine + 0.25 L-Glutamine + 0.5 L-Glutamate + 0.5 Glycine + 0.05 L-Histidine + 0.5 L-Isoleucine + 0.5 L-Leucine + 0.5 L-Lysine + 0.25 L-Methionine + 0.5 L-Phenylalanine + 0.25 L-Proline + 0.5 L-Serine + 0.5 L-Threonine + 0.05 L-Tryptophan + 0.25 L-Tyrosine + 0.5 L-Valine + H2O + 20 ATP => Protein biosynthesis + 20 ADP + 20 Phosphate in the cytosol. Protein biosynthesis, no gene assigned.
- 0.4 Protein biosynthesis + 0.15 RNA transcription + 0.05 DNA replication + 0.05 Lipid + 0.2 Cell Wall polymer + 0.2 Cofactor Pool + 20 H2O + 20 ATP => Biomass + 20 ADP + 20 Phosphate in the cytosol. Biomass Reaction, no gene assigned.
- Plastoquinol-9 + 2 Oxidized plastocyanin <=> Plastoquinone A + 2 Reduced plastocyanin + 2 H+ in the cytosol. Plastoquinol:oxidized-plastocyanin oxidoreductase (EC 1.10.9.1), encoded by nsr:NS506_02730 or bfa:Bfae_09350.
- Plastoquinol-1 + 2 Oxidized plastocyanin <=> Plastoquinone-1 + 2 H+ + 2 Reduced plastocyanin in the cytosol. Plastoquinol:oxidized-plastocyanin oxidoreductase (EC 1.10.9.1), encoded by nsr:NS506_02730 or bfa:Bfae_09350.
- H2O + 2 NAD + L-Histidinol <=> 2 NADH + 3 H+ + L-Histidine in the cytosol. Histidinol dehydrogenase (EC 1.1.1.23), encoded by cds:CDC7B_1564.
- 1,3-Bisphospho-D-glycerate + H2O => 3-Phosphoglycerate + Phosphate + H+ in the cytosol. Acylphosphatase (EC 3.6.1.7), encoded by cde:CDHC02_1427 or pecq:AD017_30410.
- Adenylylselenate + ATP <=> 3'-Phosphoadenylylselenate + ADP + H+ in the cytosol. ATP:adenylylsulfate 3'-phosphotransferase (EC 2.7.1.25), encoded by gak:X907_0578 or bbt:BBta_6984 or xau:Xaut_1400 or cad:Curi_c25190 or rpe:RPE_1761 or bsym:CIT39_26695.
- N-Acetylmuramoyl-Ala + H2O <=> N-Acetyl-D-muramoate + L-Alanine in the cytosol. N-Acetylmuramoyl-Ala amidohydrolase (EC 3.5.1.28), encoded by lcu:PL11_004855 or cdz:CD31A_2396 or bmyc:DJ92_603 or micg:GJV80_20440 or cds:CDC7B_0174.
- Methanol + H2O2 => 2 H2O + Formaldehyde in the cytosol. Methanol Hydrogen Peroxide Oxidoreductase (EC 1.11.1.21, 1.11.1.6, 1.11.1.7), encoded by cdw:CDPW8_0295.
- 14 Farnesylfarnesylgeraniol + 37 1-4-Dihydroxy-2-naphthoate <=> 47 2dmmq7 + 27 CO2 + 14 PPi + 135 H+ in the cytosol. R05617_c, encoded by cdp:CD241_0356.
- Dihydrolipoamide + NAD <=> Lipoamide + NADH + H+ in the cytosol. Dihydrolipoamide Dehydrogenase (EC 1.8.1.4), encoded by ehr:EHR_12850 or tpe:Tpen_1824 or cthm:CFE_2278 or cdi:DIP0368.
- Pyruvate + H+ + Lipoamide => S-Acetyldihydrolipoamide + CO2 in the cytosol. PYRUVATEDECARB-RXN (EC 1.2.4.1), encoded by cdi:DIP1687.
- Acyl-CoA + NADPH + 4 H+ + L-methylmalonyl-CoA <=> Multi-methyl-branched acyl-CoA + H2O + NADP + CoA + CO2 in the cytosol. Acyl-CoA:methylmalonyl-CoA C-acyltransferase (decarboxylating, oxoacyl- and enoyl-reducing) (EC 2.3.1.111), encoded by mshg:MSG_01621.
- 2-Dehydro-D-galactonate + NADP <=> 2,5-diketo-D-gluconate + NADPH + H+ in the cytosol. 2-dehydro-L-idonate:NADP+ 5-oxidoreductase (EC 1.1.1.274), encoded by cdz:CD31A_0822.
- Citrate <=> Isocitrate in the cytosol. Aconitate Hydratase, Glyoxysome (EC 4.2.1.3), encoded by cds:CDC7B_1278.
- 2 GTP <=> cdiGMP + 2 PPi + 2 H+ in the cytosol. Pled (EC 2.7.7.65), encoded by pcay:FRD00_14370 or rhl:LPU83_1686 or metm:MSMTP_1866 or scl:sce8626 or nap:C3L23_05350 or scl:sce1764 or paco:AACT_2886.
- Adenosine 3-5-bisphosphate + H2O => Phosphate + AMP in the cytosol. 3'(2'),5'-BISPHOSPHATE-NUCLEOTIDASE-RXN (EC 3.1.3.7), encoded by dal:Dalk_2742 or cde:CDHC02_0740 or cdip:ERS451417_01500.
- NADH + 2 H+ + Riboflavin <=> Reduced riboflavin + NAD in the cytosol. Reduced-Riboflavin:Nad+ Oxidoreductase (EC 1.5.1.30, 1.5.1.41), encoded by lga:LGAS_1750.
- NADH + FAD + H+ <=> NAD + FADH2 in the cytosol. Fadh2:Nad+ Oxidoreductase (EC 1.5.1.37), encoded by lga:LGAS_1750.
- Cyanoglycoside + H2O <=> Cyanohydrin + D-Glucose in the cytosol. Cyanoglycoside glucohydrolase (EC 3.2.1.21), encoded by mfol:DXT68_14260.
- 2 H+ + 2 Reducedferredoxin <=> 2 Oxidizedferredoxin + H2 in the cytosol. (FeFe)-hydrogenase (EC 1.12.7.2, 1.12.99.-), encoded by ere:EUBREC_2390.
- Neurosporene + H2 => zeta-Carotene in the cytosol. Zeta Carotene Hydrogen Donor Oxygen Oxidoreductase, encoded by aau:AAur_0318.
- Isopentenyldiphosphate + DMAPP + H2 <=> neryl diphosphate + PPi + 4 H+ in the cytosol. RXN-11289, no gene assigned.
- neryl diphosphate + 3 H+ <=> neryl cation + PPi in the cytosol. RXN-11280, no gene assigned.
- neryl cation <=> alpha-terpinyl cation + H2 in the cytosol. RXN-11281, no gene assigned.
- O2 + Phenylacetyl-CoA + H2 <=> 1,2-Dihydroxy-1,2-dihydrophenylacetyl-CoA in the cytosol. Phenylacetyl-CoA oxygenase/reductase, no gene assigned.
- 1,2-Dihydroxy-1,2-dihydrophenylacetyl-CoA + 2 H2O + CoA <=> Acetyl-CoA + H+ + (3S)-3-Hydroxyadipyl-CoA + H2 in the cytosol. 1,2-Dihydroxy-1,2-dihydrophenylacetyl-CoA Hydratase/Isomerase/Ketothiolase complex, no gene assigned.
- L-2-Amino-4-(hydroxymethylphosphinyl)butanoate + Acetyl-CoA <=> N-Acetylphinothricin + CoA + H+ in the cytosol. acetyl-CoA:phosphinothricin N-acetyltransferase (EC 2.3.1.183), encoded by sgs:AVL59_43885.
- Acetyl-CoA + Carboxybiotin-carboxyl-carrier protein <=> Malonyl-CoA + Holo-[carboxylase] in the cytosol. Acetyl-Coa Carboxylase (Biotin-Dependent) (EC 6.4.1.2), encoded by lfr:LC40_0226.
- Holo-[carboxylase] + ATP + H2CO3 <=> Carboxybiotin-carboxyl-carrier protein + ADP + Phosphate + H+ in the cytosol. biotin carboxylase (EC 6.3.4.14), encoded by cdi:DIP0649.
- 0.005 Mn2+ + 0.005 Na+ + 0.005 Ca2+ + 0.005 K+ + 0.005 BIOT + 0.005 PAN + 0.005 Pyridoxol + 0.005 Folate + 0.005 Nicotinamide + 0.005 ABEE + 0.005 Riboflavin + 0.005 Thiamin + 0.005 Co2+ + 0.005 Mg + 0.005 Fe2+ + 0.005 Cl- + 0.005 Acetyl-CoA + 0.0005 CoA + 0.0005 FAD + 0.005 NAD + 0.005 NADH + 0.005 NADP + 0.005 NADPH + 0.005 ATP + 0.005 ADP + 0.5 Phosphate + 0.005 PPi + 0.005 GTP + 0.005 GDP => Cofactor Pool in the cytosol. Cofactor Pool, no gene assigned.
- 8 NADH + PPi + AMP + 9 Acetyl-CoA + 9 H+ + 8 FADH2 => ocdca + 8 H2O + ATP + 8 NAD + 9 CoA + 8 FAD in the cytosol. Fatty acid oxidation (octadecanoate), no gene assigned.
- 2-octadecanoyl-sn-glycerol 3-phosphate + H2O <=> 2 H+ + Glycerol-3-phosphate + ocdca in the cytosol. Lysophospholipase L2 (2-acylglycerophosphotidate, n-C18:0) (EC 3.1.1.5), no gene assigned.
- CDP-1,2-dihexadecanoylglycerol + Glycerol-3-phosphate <=> Phosphatidylglycerophosphate dihexadecanoyl + CMP in the cytosol. Phosphatidylglycerol synthase (n-C16:0) (EC 2.7.8.5), no gene assigned.
- 0.005 Phosphatidylglycerophosphate ditetradecanoyl + 0.005 Phosphatidylglycerophosphate dihexadecanoyl + 0.005 Phosphatidylglycerol dioctadecanoyl + 0.005 Diglucosyl-1,2 dipalmitoylglycerol + 0.005 Diglucosyl-1,2 dimyristoylglycerol + 0.005 Monoglucosyl-1,2 dipalmitoylglycerol + 0.005 Monoglucosyl-1,2 dimyristoylglycerol => Lipid in the cytosol. Lipid composition, no gene assigned.
- Glycerol-3-phosphate + Myristoyl-ACP <=> 1-tetradecanoyl-sn-glycerol 3-phosphate + ACP in the cytosol. glycerol-3-phosphate acyltransferase (C14:0) (EC 2.3.1.15), no gene assigned.
- 1-hexadecanoyl-sn-glycerol 3-phosphate + Palmitoyl-ACP + H+ <=> 1,2-dihexadecanoyl-sn-glycerol 3-phosphate + ACP in the cytosol. 1-hexadecanoyl-sn-glycerol 3-phosphate O-acyltransferase (n-C16:0) (EC 2.3.1.51), no gene assigned.
- 1-octadecanoyl-sn-glycerol 3-phosphate + Octadecanoyl-ACP + 2 H+ <=> 1,2-dioctadecanoyl-sn-glycerol 3-phosphate + ACP in the cytosol. 1-octadecanoyl-sn-glycerol 3-phosphate O-acyltransferase (n-C18:0) (EC 2.3.1.51), no gene assigned.
- 2 H+ + Glycerol-3-phosphate + Palmitoyl-ACP <=> ACP + 1-hexadecanoyl-sn-glycerol 3-phosphate in the cytosol. glycerol-3-phosphate acyltransferase (C16:0) (EC 2.3.1.15), no gene assigned.
- 2 NADPH + H+ + Myristoyl-ACP + Malonyl-acyl-carrierprotein- <=> H2O + 2 NADP + CO2 + ACP + Palmitoyl-ACP in the cytosol. fatty-acyl-ACP synthase (n-C16:0ACP), mitochondrial, no gene assigned.
- 1-tetradecanoyl-sn-glycerol 3-phosphate + H+ + Myristoyl-ACP <=> 1,2-ditetradecanoyl-sn-glycerol 3-phosphate + ACP in the cytosol. 1-tetradecanoyl-sn-glycerol 3-phosphate O-acyltransferase (n-C14:0) (EC 2.3.1.51), no gene assigned.
- 16 NADPH + 15 H+ + Acetoacetyl-ACP + 7 Malonyl-acyl-carrierprotein- <=> 8 H2O + 16 NADP + 7 CO2 + 7 ACP + Octadecanoyl-ACP in the cytosol. Fatty Acid Biosynthesis (N-C18:0), no gene assigned.
- H+ + Glycerol-3-phosphate + Octadecanoyl-ACP <=> ACP + 1-octadecanoyl-sn-glycerol 3-phosphate in the cytosol. glycerol-3-phosphate acyltransferase (C18:0) (EC 2.3.1.15), no gene assigned.
- ATP + 1,2-Diacyl-sn-glycerol ditetradecanoyl <=> 1,2-ditetradecanoyl-sn-glycerol 3-phosphate + ADP in the cytosol. diacylglycerol kinase (n-C14:0) (EC 2.7.1.107), no gene assigned.
- CDP-1,2-ditetradecanoylglycerol + H2O <=> CMP + H+ + 1,2-ditetradecanoyl-sn-glycerol 3-phosphate in the cytosol. CDP-Diacylglycerol pyrophostatase (n-C14:0) (EC 3.6.1.26), no gene assigned.
- cardiolipin tetraoctadecanoyl + H2O <=> 1,2-dioctadecanoyl-sn-glycerol 3-phosphate + Phosphatidylglycerol dioctadecanoyl in the cytosol. cardiolipin hydrolase (periplasm, n-C18:0), no gene assigned.
- H2O + 1,2-dioctadecanoyl-sn-glycerol 3-phosphate <=> H+ + ocdca + 2-octadecanoyl-sn-glycerol 3-phosphate in the cytosol. Phospholipase A1 (phosphatidate, n-C18:0) (periplasm) (EC 3.1.1.32), no gene assigned.
- 2 Phosphatidylglycerol dioctadecanoyl <=> cardiolipin tetraoctadecanoyl + Glycerol in the cytosol. cardiolipin synthase (periplasmic, n-C18:0), no gene assigned.
- 1,2-Diacyl-sn-glycerol dihexadecanoyl + ATP <=> 1,2-dihexadecanoyl-sn-glycerol 3-phosphate + ADP in the cytosol. diacylglycerol kinase (n-C16:0) (EC 2.7.1.107), no gene assigned.
- CTP + 1,2-dihexadecanoyl-sn-glycerol 3-phosphate <=> PPi + H+ + CDP-1,2-dihexadecanoylglycerol in the cytosol. CDP-diacylglycerol synthetase (n-C16:0) (EC 2.7.7.41), no gene assigned.
- CDP-1,2-ditetradecanoylglycerol + Glycerol-3-phosphate <=> CMP + Phosphatidylglycerophosphate ditetradecanoyl in the cytosol. Phosphatidylglycerol synthase (n-C14:0) (EC 2.7.8.5), no gene assigned.
- 32 H2O + 32 ATP + N2 + 8 ferredoxin (reduced) 2[4Fe-4S] <=> 32 ADP + 32 Phosphate + 2 NH3 + 22 H+ + H2 + 8 ferredoxin (oxidized) 2[4Fe-4S] in the cytosol. nitrogenase, no gene assigned.
- 40 H2O + 40 ATP + N2 + 12 Reduced-ferredoxins <=> 40 ADP + 40 Phosphate + 2 NH3 + 26 H+ + 3 H2 + 12 Oxidized-ferredoxins in the cytosol. rxn41598_c (EC 1.18.6.2), no gene assigned.
- 2 ferredoxin (oxidized) 2[4Fe-4S] + CoA + Phenylpyruvate <=> 2 ferredoxin (reduced) 2[4Fe-4S] + CO2 + H+ + Phenylacetyl-CoA in the cytosol. indolepyruvate ferredoxin oxidoreductase (phenylpyvurate), no gene assigned.
- alpha-terpinyl cation <=> (-)-beta-Phellandrene + H+ in the cytosol. RXN-11287, no gene assigned.
- Se-Adenosylselenohomocysteine + H2O <=> Selenohomocysteine + Adenosine in the cytosol. Se-Adenosylselenohomocysteine hydrolase (EC 3.3.1.1), encoded by cdi:DIP0692.
- Vitamin K + NADH + H+ <=> Reduced Vitamin K + NAD in the cytosol. NADH:(quinone-acceptor) oxidoreductase (EC 1.6.5.2), encoded by emg:BBD33_11400.
- 2-Oxobutyrate + 2-Hydroxyethyl-ThPP <=> 2-Aceto-2-hydroxybutanoate + TPP in the cytosol. (S)-2-Aceto-2-hydroxybutanoate pyruvate-lyase (carboxylating) (EC 2.2.1.6), encoded by cde:CDHC02_1007 or cdi:DIP1099.
- 2-Hydroxyethyl-ThPP + Pyruvate <=> (2S)-2-hydroxy-2-methyl-3-oxobutanoate + TPP in the cytosol. (S)-2-Acetolactate pyruvate-lyase (carboxylating) (EC 2.2.1.6), encoded by cde:CDHC02_1007 or cdi:DIP1099.
- Pyruvate + 2-Hydroxyethyl-ThPP <=> TPP + ALCTT in the cytosol. 2-Acetolactate pyruvate-lyase (carboxylating) (EC 2.2.1.6), encoded by cde:CDHC02_1007 or cdi:DIP1099.
- dTDPglucose <=> dTDP-galactose in the cytosol. dTDPglucose 4-epimerase (EC 5.1.3.2), encoded by cde:CDHC02_1315 or mtun:MTUNDRAET4_1229.
- 2 S + Protein N6-(octanoyl)lysine + S-Adenosyl-L-methionine <=> Protein N6-(lipoyl)lysine + L-Methionine + H+ + 5'-Deoxyadenosine in the cytosol. Protein N6 Octanoyl Lysine Sulfur Sulfurtransferase, encoded by cdip:ERS451417_01665.
- tRNA with a 3' cytidine + CTP <=> tRNA with a 3' CC + PPi + H+ in the cytosol. CTP:tRNA cytidylyltransferase (EC 2.7.7.72), encoded by fpd:CTM68_02240 or chu:CHU_2535.
- tRNA with a 3' CC + ATP <=> tRNA with a 3' CCA end + PPi + H+ in the cytosol. ATP:tRNA adenylyltransferase (EC 2.7.7.72), encoded by fpd:CTM68_02240 or chu:CHU_2535.
- Monocarboxylic acid amide + H2O <=> NH3 + Carboxylic acid in the cytosol. Monocarboxylic acid amide amidohydrolase (EC 3.5.1.4), encoded by cmd:B841_12100 or lagg:B0E33_10030.
- NAD + 4-(Phosphonooxy)-threonine => NADH + CO2 + 3-Amino-2-oxopropyl phosphate in the cytosol. 4-(phosphonooxy)threonine:NAD oxidoreductase (EC 1.1.1.262), encoded by rhj:HZY79_12550.
- Purine + Ribose 1-phosphate => Nebularine + Phosphate in the cytosol. Purine-Nucleoside:Phosphate Ribosyltransferase (EC 2.4.2.1), encoded by cdh:CDB402_0187.
- Cobalt-precorrin 6B + 2 S-Adenosyl-L-methionine <=> Cobalt-precorrin 8 + CO2 + 2 S-Adenosyl-homocysteine + H+ in the cytosol. precorrin-6Y C5,15-methyltransferase (decarboxylating) (EC 2.1.1.132), encoded by vrm:44547418_01214.
- Base Q + tRNA guanine <=> tRNA queuine + Guanine in the cytosol. tRNA-guanine:queuine tRNA-ribosyltransferase (EC 2.4.2.29), encoded by cda:CDHC04_0168.
- H+ + 5 PRPP + 3 Quinolinate => 13 CO + 6 PPi + 3 Nicotinate ribonucleotide in the cytosol. Nicotinate Nucleotide Pyrophosphate Phosphoribosyltransferase Carboxylating, encoded by cde:CDHC02_2119.
- H2O + ATP + Selenomethionine <=> Se-Adenosylselenomethionine + Phosphate + PPi + H+ in the cytosol. Atp:L-Selenomethione S-Adenosyltransferase (EC 2.5.1.6), encoded by cdi:DIP1325.
- ATP + N-Acetyl-beta-D-glucosamine <=> 2-acetamido-2-deoxy-1-O-phosphonato-alpha-D-glucopyranose + ADP + H+ in the cytosol. ATP:N-acetyl-D-glucosamine 1-phosphotransferase (EC 2.7.1.162), encoded by mro:MROS_1678.
- Protein serine + Dolichyl phosphate D-mannose <=> O-D-Mannosylprotein + H+ + Dolichyl phosphate in the cytosol. Dolichyl-phosphate-D-mannose:protein O-D-mannosyltransferase (EC 2.4.1.109), encoded by cdz:CD31A_0878.
- NADP + 6-O-phosphonato-alpha-D-glucopyranose <=> NADPH + H+ + 6-phospho-D-glucono-1-5-lactone in the cytosol. Glucose 6-Phosphate Dehydrogenase (G6P-A) (EC 1.1.1.49), encoded by cdr:CDHC03_1207.
- H2O + NAD + UDP-glucose => NADH + 4 H+ + UDPglucuronate in the cytosol. Udp Glucose Nad 6 Oxidoreductase, encoded by cdr:CDHC03_2034.
- 5beta-Cholestane-3alpha,7alpha,26-triol + NAD <=> 3alpha,7alpha-Dihydroxy-5beta-cholestan-26-al + NADH + H+ in the cytosol. rxn03282 (EC 1.1.1.1), encoded by nzo:SAMEA4504057_0298.
- NADPH + 5 H+ + Geranylgeranyl diphosphate <=> NADP + Phytyl diphosphate in the cytosol. Geranylgeranyl Reductase, encoded by rom:EI983_05580.
- tRNA uridine + C15812 + ATP <=> tRNA containing s2U + C15811 + PPi + AMP in the cytosol. [enzyme]-S-sulfanylcysteine:tRNA-uridine sulfurtransferase(ATP-hydrolysing) (EC 2.8.1.4), encoded by cdp:CD241_0984.
- Se-Methylselenocysteine + (5-L-Glutamyl)-peptide <=> 5-L-Glutamyl-Se-methylselenocysteine + Peptide in the cytosol. (5-L-Glutamyl)-Peptide:Se-Methylselenocysteine 5-Glutamyltransferase (EC 2.3.2.2), encoded by hpaz:K756_11830.
- Leukotriene C4 + H2O <=> LTD4 + 2-Aminoglutaric acid in the cytosol. gamma-glutamyltranspeptidase family protein (EC 2.3.2.2), encoded by hpaz:K756_11830.
- 2-Aminoglutaric acid + H+ + L-3-Cyanoalanine => gamma-Glutamyl-3-aminopropiononitrile + H2O + CO2 in the cytosol. Gamma Glutamyl Beta Aminopropiononitrile Amidohydrolase, encoded by hpaz:K756_11830.
- UDP-L-arabinofuranose <=> UDP-L-arabinose in the cytosol. Os03g0599800 protein (EC 5.4.99.30), encoded by cdw:CDPW8_2168.
- dATP + 0.5 dCTP + TTP + 0.5 dGTP + 4 ATP + H2O => DNA replication + 4 ADP + 4 Phosphate + PPi in the cytosol. DNA replication, no gene assigned.
- 1,2-Diacyl-sn-glycerol ditetradecanoyl + UDP-glucose <=> UDP + Monoglucosyl-1,2 dimyristoylglycerol in the cytosol. myristoyl-UDP-glucosyltransferase (monoglucosyl), no gene assigned.
- Monoglucosyl-1,2 dimyristoylglycerol + UDP-glucose <=> Diglucosyl-1,2 dimyristoylglycerol + UDP in the cytosol. myristoyl-UDP-glucosyltransferase (diglucosyl), no gene assigned.
- 2 K+ [extracellular] + 3 Na+ [extracellular] + H2O [extracellular] + ATP [cytosol] <=> ADP [cytosol] + Phosphate [cytosol] + H+ [cytosol] + 2 K+ [cytosol] + 3 Na+ [cytosol]. Sodium Pump (EC 3.6.3.9, 7.2.2.l), no gene assigned.
- 0.5 CTP + 0.5 UTP + 2 ATP + 0.5 GTP + H2O => RNA transcription + 2 ADP + 2 Phosphate + PPi in the cytosol. RNA transcription, no gene assigned.
- N-Acetyl-beta-D-mannosaminyl-1,4-N-acetyl-D- glucosaminyldiphosphoundecaprenol + CDPglycerol => CMP + Teichoic acid in the cytosol. Teichoic acid biosynthesis, no gene assigned.
- 0.05 Teichoic acid + 1.5 generic peptidoglycan (mass) => Cell Wall polymer in the cytosol. Gram positive cell wall biosynthesis, no gene assigned.
- H2O + Isochorismate <=> Pyruvate + 2,3-Dihydro-2,3-dihydroxybenzoate in the cytosol. isochorismatase (EC 3.3.2.1), no gene assigned.
- 2,3-Dihydro-2,3-dihydroxybenzoate + NAD <=> NADH + H+ + 2,3-Dihydroxybenzoate in the cytosol. 2,3-dihydro-2,3-dihydroxybenzoate dehydrogenase (EC 1.3.1.28), no gene assigned.
- UDP-glucose + 1,2-Diacyl-sn-glycerol dihexadecanoyl <=> UDP + Monoglucosyl-1,2 dipalmitoylglycerol in the cytosol. palmitoyl-UDP-glucosyltransferase (monoglucosyl), no gene assigned.
- Monoglucosyl-1,2 dipalmitoylglycerol + UDP-glucose <=> Diglucosyl-1,2 dipalmitoylglycerol + UDP in the cytosol. palmitoyl-UDP-glucosyltransferase (diglucosyl), no gene assigned.
- NAD + H+ + Fenchyl alcohol <=> NADH + (R)-(+)-Citronellal in the cytosol. alcohol dehydrogenase [NAD(P)+] (EC 1.1.1.71), no gene assigned.
- (R)-(+)-Citronellal + H2O + NADP <=> Decanoate + NADPH in the cytosol. Aldehyde Dehydrogenase [Nad(P)+] (EC 1.2.1.5), no gene assigned.
- Undecaprenyl-diphospho-N-acetylmuramoyl-(N-acetylglucosamine)-L-alanyl-gamma-D-glutamyl-L-lysyl-D-alanyl-D-alanine + Undecaprenyl-diphospho-N-acetylmuramoyl--N-acetylglucosamine-L-ala-D-glu-meso-2-6-diaminopimeloyl-D-ala-D-ala + 4 ATP + H2O => generic peptidoglycan (mass) + Bactoprenyl diphosphate + 0.5 D-Alanine + 4 ADP + 4 Phosphate in the cytosol. Peptidoglycan synthesis, no gene assigned.
- 4 Cytochrome c2+ + O2 + 4 H+ <=> 4 Cytochrome c3+ + 2 H2O in the cytosol. Cytochrome C Oxidase (EC 1.7.2.1, 1.9.3.1), encoded by cdp:CD241_1562 or cds:CDC7B_1626 or cdi:DIP1864.
- Nitrite + H2O + 2 Cytochrome c3+ <=> Nitrate + 3 H+ + 2 Cytochrome c2+ in the cytosol. Nitrite:(acceptor) oxidoreductase (EC 1.7.99.4), encoded by cdi:DIP0497 or cdr:CDHC03_0427 or mtuc:J113_12080 or cdi:DIP0499.

Genes: cdp:CD241_0470, cue:CULC0102_0089, cdd:CDCE8392_1411, cdp:CD241_1562, cds:CDC7B_1626, cdi:DIP1864, nsr:NS506_02730, bfa:Bfae_09350, cds:CDC7B_1564, aau:AAur_0318, cde:CDHC02_1427, pecq:AD017_30410, gak:X907_0578, bbt:BBta_6984, xau:Xaut_1400, cad:Curi_c25190, rpe:RPE_1761, bsym:CIT39_26695, lcu:PL11_004855, cdz:CD31A_2396, bmyc:DJ92_603, micg:GJV80_20440, cds:CDC7B_0174, cdw:CDPW8_0295, cdp:CD241_0356, ehr:EHR_12850, tpe:Tpen_1824, cthm:CFE_2278, cdi:DIP0368, mshg:MSG_01621, cdi:DIP0649, cdz:CD31A_0822, cdi:DIP0497, cdr:CDHC03_0427, mtuc:J113_12080, cdi:DIP0499, cds:CDC7B_1278, pcay:FRD00_14370, rhl:LPU83_1686, metm:MSMTP_1866, scl:sce8626, nap:C3L23_05350, scl:sce1764, paco:AACT_2886, bmyc:DJ92_1849, dal:Dalk_2742, cde:CDHC02_0740, cdip:ERS451417_01500, lga:LGAS_1750, mfol:DXT68_14260, ere:EUBREC_2390, cdi:DIP0692, emg:BBD33_11400, cde:CDHC02_1007, cdi:DIP1099, cde:CDHC02_1315, mtun:MTUNDRAET4_1229, cdip:ERS451417_01665, fpd:CTM68_02240, chu:CHU_2535, cmd:B841_12100, lagg:B0E33_10030, sgs:AVL59_43885, rhj:HZY79_12550, cdh:CDB402_0187, vrm:44547418_01214, cda:CDHC04_0168, cde:CDHC02_2119, cdr:CDHC03_0756, cdi:DIP1325, mro:MROS_1678, cdz:CD31A_0878, cds:CDC7B_1849, cdp:CD241_0569, lfr:LC40_0226, cdr:CDHC03_1207, cdr:CDHC03_2034, nzo:SAMEA4504057_0298, rom:EI983_05580, cmv:CMUST_12215, cdp:CD241_0984, hpaz:K756_11830, cdi:DIP1687, cdw:CDPW8_2168